A KEGG organism pathway
Organism: Oscillibacter hominis (Prokaryotes > Bacteria > Clostridia > Oscillibacter)
Genes are placed on KEGG's reference pathway by orthology. The organism may not use every step.
Only part of this genome's gene assignments is listed here.

[Reaction sequence 1 (genes listed for only part of it)]
(1) Pyruvate => (S)-2-Acetolactate. (S)-2-Acetolactate + CO2 <=> 2 Pyruvate (R00226, EC 2.2.1.6). Catalysed by acetolactate synthase I/II/III large subunit: ilvB (H8790_11300); acetolactate synthase I/III small subunit: ilvN (H8790_11295).
(2) (S)-2-Acetolactate <=> 3-Hydroxy-3-methyl-2-oxobutanoic acid (R05071, EC 1.1.1.86). Catalysed by ketol-acid reductoisomerase: ilvC (H8790_11290).
(3) 3-Hydroxy-3-methyl-2-oxobutanoic acid => (R)-2,3-Dihydroxy-3-methylbutanoate. (R)-2,3-Dihydroxy-3-methylbutanoate + NADP+ <=> 3-Hydroxy-3-methyl-2-oxobutanoic acid + NADPH + H+ (R04440, EC 1.1.1.86). Catalysed by ketol-acid reductoisomerase: ilvC.
Alternative to steps 2-3: (S)-2-Acetolactate => (R)-2,3-Dihydroxy-3-methylbutanoate. (R)-2,3-Dihydroxy-3-methylbutanoate + NADP+ <=> (S)-2-Acetolactate + NADPH + H+ (R04439, EC 1.1.1.86). Catalysed by ketol-acid reductoisomerase: ilvC.
(4) (R)-2,3-Dihydroxy-3-methylbutanoate => 3-Methyl-2-oxobutanoic acid. (R)-2,3-Dihydroxy-3-methylbutanoate <=> 3-Methyl-2-oxobutanoic acid + H2O (R04441, EC 4.2.1.9). Catalysed by dihydroxy-acid dehydratase: ilvD (H8790_11285).
(5) 3-Methyl-2-oxobutanoic acid <=> L-Valine. Reaction R01214.
(6) New starting compound: 2-Oxobutanoate => (S)-2-Aceto-2-hydroxybutanoate. Pyruvate + 2-Oxobutanoate <=> (S)-2-Aceto-2-hydroxybutanoate + CO2 (R08648, EC 2.2.1.6). Catalysed by acetolactate synthase I/II/III large subunit: ilvB; acetolactate synthase I/III small subunit: ilvN.
(7) (S)-2-Aceto-2-hydroxybutanoate <=> (R)-3-Hydroxy-3-methyl-2-oxopentanoate (R05069, EC 1.1.1.86). Catalysed by ketol-acid reductoisomerase: ilvC.
(8) (R)-3-Hydroxy-3-methyl-2-oxopentanoate => (R)-2,3-Dihydroxy-3-methylpentanoate. (R)-2,3-Dihydroxy-3-methylpentanoate + NADP+ <=> (R)-3-Hydroxy-3-methyl-2-oxopentanoate + NADPH + H+ (R05068, EC 1.1.1.86). Catalysed by ketol-acid reductoisomerase: ilvC.
(9) (R)-2,3-Dihydroxy-3-methylpentanoate => (S)-3-Methyl-2-oxopentanoic acid. (R)-2,3-Dihydroxy-3-methylpentanoate <=> (S)-3-Methyl-2-oxopentanoic acid + H2O (R05070, EC 4.2.1.9). Catalysed by dihydroxy-acid dehydratase: ilvD.
(10) (S)-3-Methyl-2-oxopentanoic acid <=> L-Isoleucine. Reaction R02199.

[Reaction sequence 2]
(1) L-Serine => O-Acetyl-L-serine. L-Serine + Acetyl-CoA <=> O-Acetyl-L-serine + CoA (R00586, EC 2.3.1.30). Catalysed by serine O-acetyltransferase: cysE (H8790_09310).
(2) O-Acetyl-L-serine + Hydrogen sulfide => L-Cysteine. O-Acetyl-L-serine + Hydrogen sulfide <=> L-Cysteine + Acetate (R00897, EC 2.5.1.47). Catalysed by cysteine synthase: cysK (H8790_04215), cysK (H8790_10505).

[Reaction sequence 3 (genes listed for only part of it)]
(1) L-Glutamate => L-Glutamyl 5-phosphate. ATP + L-Glutamate <=> ADP + L-Glutamyl 5-phosphate (R00239, EC 2.7.2.11). Catalysed by glutamate 5-kinase: proB (H8790_05110).
(2) L-Glutamyl 5-phosphate => L-Glutamate 5-semialdehyde. Reaction R03313.
(3) L-Glutamate 5-semialdehyde => (S)-1-Pyrroline-5-carboxylate. L-Glutamate 5-semialdehyde <=> (S)-1-Pyrroline-5-carboxylate + H2O (R03314). Non-enzymatic.
(4) (S)-1-Pyrroline-5-carboxylate => L-Proline. L-Proline + NADP+ <=> (S)-1-Pyrroline-5-carboxylate + NADPH + H+ (R01251, EC 1.5.1.2). Catalysed by pyrroline-5-carboxylate reductase: proC (H8790_04730).

[Reaction sequence 4 (genes listed for only part of it)]
(1) Phosphoenolpyruvate + D-Erythrose 4-phosphate => 2-Dehydro-3-deoxy-D-arabino-heptonate 7-phosphate. Phosphoenolpyruvate + D-Erythrose 4-phosphate + H2O <=> 2-Dehydro-3-deoxy-D-arabino-heptonate 7-phosphate + Orthophosphate (R01826, EC 2.5.1.54). Catalysed by 3-deoxy-7-phosphoheptulonate synthase: aroF (H8790_12800).
(2) 2-Dehydro-3-deoxy-D-arabino-heptonate 7-phosphate => 3-Dehydroquinate. 2-Dehydro-3-deoxy-D-arabino-heptonate 7-phosphate <=> 3-Dehydroquinate + Orthophosphate (R03083, EC 4.2.3.4). Catalysed by 3-dehydroquinate synthase: aroB (H8790_12805).
(3) 3-Dehydroquinate => 3-Dehydroshikimate. 3-Dehydroquinate <=> 3-Dehydroshikimate + H2O (R03084, EC 4.2.1.10). Catalysed by 3-dehydroquinate dehydratase II: aroQ (H8790_12830).
(4) 3-Dehydroshikimate => Shikimate. Reaction R02413.
(5) Shikimate => Shikimate 3-phosphate. Reaction R02412.
(6) Shikimate 3-phosphate => 5-O-(1-Carboxyvinyl)-3-phosphoshikimate. Phosphoenolpyruvate + Shikimate 3-phosphate <=> Orthophosphate + 5-O-(1-Carboxyvinyl)-3-phosphoshikimate (R03460, EC 2.5.1.19). Catalysed by 3-phosphoshikimate 1-carboxyvinyltransferase: aroA (H8790_12810).
(7) 5-O-(1-Carboxyvinyl)-3-phosphoshikimate => Chorismate. 5-O-(1-Carboxyvinyl)-3-phosphoshikimate <=> Chorismate + Orthophosphate (R01714, EC 4.2.3.5). Catalysed by chorismate synthase: aroC (H8790_12815).

[Reaction sequence 5 (genes listed for only part of it)]
(1) Glycerone phosphate <=> D-Glyceraldehyde 3-phosphate. D-Glyceraldehyde 3-phosphate <=> Glycerone phosphate (R01015, EC 5.3.1.1). Catalysed by triosephosphate isomerase (TIM): H8790_11095.
(2) D-Glyceraldehyde 3-phosphate <=> 3-Phospho-D-glyceroyl phosphate. D-Glyceraldehyde 3-phosphate + Orthophosphate + NAD+ <=> 3-Phospho-D-glyceroyl phosphate + NADH + H+ (R01061, EC 1.2.1.12). Catalysed by glyceraldehyde 3-phosphate dehydrogenase (phosphorylating): gap (H8790_11800), gap (H8790_13770).
(3) 3-Phospho-D-glyceroyl phosphate <=> 3-Phospho-D-glycerate. Reaction R01512.
(4) 3-Phospho-D-glycerate <=> 2-Phospho-D-glycerate. 2-Phospho-D-glycerate <=> 3-Phospho-D-glycerate (R01518, EC 5.4.2.12). Catalysed by 2,3-bisphosphoglycerate-independent phosphoglycerate mutase: apgM (H8790_05510).
(5) 2-Phospho-D-glycerate <=> Phosphoenolpyruvate. Reaction R00658.
(6) Phosphoenolpyruvate => Pyruvate. ATP + Pyruvate <=> ADP + Phosphoenolpyruvate (R00200, EC 2.7.1.40). Catalysed by pyruvate kinase: pyk (H8790_09080).

[Reaction sequence 6 (genes listed for only part of it)]
(1) 3-Phospho-D-glycerate <=> 3-Phosphonooxypyruvate. 3-Phospho-D-glycerate + NAD+ <=> 3-Phosphonooxypyruvate + NADH + H+ (R01513, EC 1.1.1.95). Catalysed by D-3-phosphoglycerate dehydrogenase / 2-oxoglutarate reductase: H8790_04705.
(2) 3-Phosphonooxypyruvate <=> O-Phospho-L-serine. O-Phospho-L-serine + 2-Oxoglutarate <=> 3-Phosphonooxypyruvate + L-Glutamate (R04173, EC 2.6.1.52). Catalysed by phosphoserine aminotransferase: serC (H8790_07845).
(3) O-Phospho-L-serine => L-Serine. Reaction R00582.

[Reaction sequence 7 (genes listed for only part of it)]
(1) Carbamoyl phosphate + L-Ornithine => L-Citrulline. Carbamoyl phosphate + L-Ornithine <=> Orthophosphate + L-Citrulline (R01398, EC 2.1.3.3). Catalysed by ornithine carbamoyltransferase: argF (H8790_00030), argF (H8790_13730).
(2) L-Citrulline + L-Aspartate => N-(L-Arginino)succinate. Reaction R01954.
(3) N-(L-Arginino)succinate => L-Arginine + Fumarate. N-(L-Arginino)succinate <=> Fumarate + L-Arginine (R01086, EC 4.3.2.1). Catalysed by argininosuccinate lyase: argH (H8790_00025).

[Further reactions]
L-Aspartate => 4-Phospho-L-aspartate. ATP + L-Aspartate <=> ADP + 4-Phospho-L-aspartate (R00480, EC 2.7.2.4). Catalysed by aspartate kinase: H8790_07670.
4-Phospho-L-aspartate => L-Aspartate 4-semialdehyde. L-Aspartate 4-semialdehyde + Orthophosphate + NADP+ <=> 4-Phospho-L-aspartate + NADPH + H+ (R02291, EC 1.2.1.11). Catalysed by aspartate-semialdehyde dehydrogenase: asd (H8790_05985).
L-Aspartate 4-semialdehyde => (2S,4S)-4-Hydroxy-2,3,4,5-tetrahydrodipicolinate. L-Aspartate 4-semialdehyde + Pyruvate <=> (2S,4S)-4-Hydroxy-2,3,4,5-tetrahydrodipicolinate + H2O (R10147, EC 4.3.3.7). Catalysed by 4-hydroxy-tetrahydrodipicolinate synthase: H8790_09160.
2,3,4,5-Tetrahydrodipicolinate => N-Acetyl-L-2-amino-6-oxopimelate. 2,3,4,5-Tetrahydrodipicolinate + Acetyl-CoA + H2O <=> N-Acetyl-L-2-amino-6-oxopimelate + CoA (R04364, EC 2.3.1.89). Catalysed by tetrahydrodipicolinate N-acetyltransferase: dapD (H8790_11490).
L-Homoserine => O-Succinyl-L-homoserine. Succinyl-CoA + L-Homoserine <=> CoA + O-Succinyl-L-homoserine (R01777, EC 2.3.1.46). Catalysed by homoserine O-succinyltransferase/O-acetyltransferase: metA (H8790_08350).
L-Cystathionine => L-Homocysteine. L-Cystathionine + H2O <=> L-Homocysteine + Ammonia + Pyruvate (R01286, EC 4.4.1.13). Catalysed by cysteine-S-conjugate beta-lyase: H8790_04870.
N-Acetyl-L-glutamate => N-Acetyl-L-glutamate 5-phosphate. ATP + N-Acetyl-L-glutamate <=> ADP + N-Acetyl-L-glutamate 5-phosphate (R02649, EC 2.7.2.8). Catalysed by acetylglutamate kinase: argB (H8790_08330).
N-Acetyl-L-glutamate 5-phosphate => N-Acetyl-L-glutamate 5-semialdehyde. N-Acetyl-L-glutamate 5-semialdehyde + Orthophosphate + NADP+ <=> N-Acetyl-L-glutamate 5-phosphate + NADPH + H+ (R03443, EC 1.2.1.38). Catalysed by N-acetyl-gamma-glutamyl-phosphate reductase: argC (H8790_08340).
Indoleglycerol phosphate => L-Tryptophan. L-Serine + Indoleglycerol phosphate <=> L-Tryptophan + D-Glyceraldehyde 3-phosphate + H2O (R02722, EC 4.2.1.20). Catalysed by tryptophan synthase beta chain: H8790_12855.
(R)-2-Hydroxybutane-1,2,4-tricarboxylate => (Z)-But-1-ene-1,2,4-tricarboxylate. (R)-2-Hydroxybutane-1,2,4-tricarboxylate <=> (Z)-But-1-ene-1,2,4-tricarboxylate + H2O (R03444, EC 4.2.1.114). Catalysed by methanogen homoaconitase small subunit: H8790_00740.
(Z)-But-1-ene-1,2,4-tricarboxylate => Homoisocitrate. Homoisocitrate <=> (Z)-But-1-ene-1,2,4-tricarboxylate + H2O (R04371, EC 4.2.1.114). Catalysed by methanogen homoaconitase small subunit: H8790_00740.
(R)-2-Hydroxybutane-1,2,4-tricarboxylate <=> Homoisocitrate (R09720, EC 4.2.1.114). Catalysed by methanogen homoaconitase small subunit: H8790_00740.
D-Ribulose 5-phosphate <=> D-Ribose 5-phosphate. D-Ribose 5-phosphate <=> D-Ribulose 5-phosphate (R01056, EC 5.3.1.6). Catalysed by ribose 5-phosphate isomerase B: rpiB (H8790_13100).
D-Fructose 1,6-bisphosphate <=> D-Glyceraldehyde 3-phosphate. D-Fructose 1,6-bisphosphate <=> Glycerone phosphate + D-Glyceraldehyde 3-phosphate (R01068, EC 4.1.2.13). Catalysed by fructose-bisphosphate aldolase, class II: fba (H8790_06175).
(R)-2-Methylmalate => 2-Methylmaleate. (R)-2-Methylmalate <=> 2-Methylmaleate + H2O (R03896, EC 4.2.1.35). Catalysed by 3-isopropylmalate/(R)-2-methylmalate dehydratase small subunit: leuD (H8790_11320).
2-Methylmaleate => D-erythro-3-Methylmalate. 2-Methylmaleate + H2O <=> D-erythro-3-Methylmalate (R03898, EC 4.2.1.35). Catalysed by 3-isopropylmalate/(R)-2-methylmalate dehydratase small subunit: leuD.
D-erythro-3-Methylmalate => 2-Oxobutanoate. 2-Oxobutanoate + CO2 + NADH + H+ <=> D-erythro-3-Methylmalate + NAD+ (R00994, EC 1.1.1.85). Catalysed by 3-isopropylmalate dehydrogenase: leuB (H8790_11325).
Phenylpyruvate => L-Phenylalanine. L-Phenylalanine + 2-Oxoglutarate <=> Phenylpyruvate + L-Glutamate (R00694, EC 2.6.1.1). Catalysed by aspartate aminotransferase: H8790_08825.
3-(4-Hydroxyphenyl)pyruvate => L-Tyrosine. L-Tyrosine + 2-Oxoglutarate <=> 3-(4-Hydroxyphenyl)pyruvate + L-Glutamate (R00734, EC 2.6.1.1). Catalysed by aspartate aminotransferase: H8790_08825.
3-Methyl-2-oxobutanoic acid => alpha-Isopropylmalate. alpha-Isopropylmalate + CoA <=> Acetyl-CoA + 3-Methyl-2-oxobutanoic acid + H2O (R01213, EC 2.3.3.13). Catalysed by 2-isopropylmalate synthase: H8790_11310.
alpha-Isopropylmalate => (2R,3S)-3-Isopropylmalate. (2R,3S)-3-Isopropylmalate <=> alpha-Isopropylmalate (R10170, EC 4.2.1.33). Catalysed by 3-isopropylmalate/(R)-2-methylmalate dehydratase small subunit: leuD.
(2R,3S)-3-Isopropylmalate => 4-Methyl-2-oxopentanoate. (2R,3S)-3-Isopropylmalate + NAD+ <=> 4-Methyl-2-oxopentanoate + CO2 + NADH + H+ (R10052, EC 1.1.1.85). Catalysed by 3-isopropylmalate dehydrogenase: leuB.
L-Aspartate <=> Oxaloacetate. L-Aspartate + 2-Oxoglutarate <=> Oxaloacetate + L-Glutamate (R00355, EC 2.6.1.1). Catalysed by aspartate aminotransferase: H8790_08825.
L-Aspartate => L-Asparagine. ATP + L-Aspartate + L-Glutamine + H2O <=> AMP + Diphosphate + L-Asparagine + L-Glutamate (R00578, EC 6.3.5.4). Catalysed by asparagine synthase (glutamine-hydrolysing): asnB (H8790_13260).
L-Glutamine => L-Glutamate. 2 L-Glutamate + NADP+ <=> L-Glutamine + 2-Oxoglutarate + NADPH + H+ (R00114, EC 1.4.1.13). Catalysed by glutamate synthase (NADPH) small chain: gltA (H8790_07915).
(S)-1-Pyrroline-5-carboxylate => L-Proline. L-Proline + NAD+ <=> (S)-1-Pyrroline-5-carboxylate + NADH + H+ (R01248, EC 1.5.1.2). Catalysed by pyrroline-5-carboxylate reductase: proC.
O-Phospho-L-serine => L-Cysteine. O-Phospho-L-serine + Hydrogen sulfide <=> L-Cysteine + Orthophosphate (R07274, EC 2.5.1.47). Catalysed by cysteine synthase: cysK.

The pathway described above: Biosynthesis of amino acids - Oscillibacter hominis
KEGG pathway ohi01230
Class: Pathway map

[Modules complete in this genome]
Valine/isoleucine biosynthesis, pyruvate => valine / 2-oxobutanoate => isoleucine (M00019)
Cysteine biosynthesis, serine => cysteine (M00021)
Ornithine biosynthesis, glutamate => ornithine (M00028)
Proline biosynthesis, glutamate => proline (M00015)
Leucine biosynthesis, 2-oxoisovalerate => 2-oxoisocaproate (M00432)
